Cardiolipin Biosynthesis CL(i-13:0/a-21:0/18:2(9Z,11Z)/a-25:0) (SMP0056239, PW057157)

Organism: Homo sapiens
Category: Disease

Steps
1. NADH + Dihydroxyacetone phosphate + Hydrogen Ion => NAD + Glycerol 3-phosphate; enzyme: Glycerol-3-phosphate dehydrogenase [NAD(+)], cytoplasmic (GPD1)
2. Isotridecanoyl-CoA + Glycerol 3-phosphate => Coenzyme A + LPA(i-13:0/0:0); enzyme: Glycerol-3-phosphate acyltransferase 1, mitochondrial (GPAM)
3. LPA(i-13:0/0:0) + Anteisoheneicosanoyl-CoA => Coenzyme A + PA(i-13:0/a-21:0); enzyme: 1-acyl-sn-glycerol-3-phosphate acyltransferase epsilon (AGPAT5)
4. Cytidine triphosphate + PA(i-13:0/a-21:0) => Pyrophosphate + CDP-DG(i-13:0/a-21:0); enzyme: Phosphatidate cytidylyltransferase 2 (CDS2); EC 2.7.7.41
5. CDP-DG(i-13:0/a-21:0) + Glycerol 3-phosphate => Cytidine monophosphate + PGP(i-13:0/a-21:0); enzyme: CDP-diacylglycerol--glycerol-3-phosphate 3-phosphatidyltransferase, mitochondrial (PGS1); EC 2.7.8.5
6. PGP(i-13:0/a-21:0) + Water => PG(i-13:0/a-21:0) + Phosphate; enzyme: Phosphatidylglycerophosphatase and protein-tyrosine phosphatase 1 (PTPMT1)
7. CDP-DG(18:2(9Z,11Z)/a-25:0) + PG(i-13:0/a-21:0) => Cytidine monophosphate + CL(i-13:0/a-21:0/18:2(9Z,11Z)/a-25:0); enzyme: Cardiolipin synthase (CRLS1)

Linked pathways
Glycolysis via Dihydroxyacetone phosphate

Proteins
Phosphatidate cytidylyltransferase 2 (CDS2, O95674); Cardiolipin synthase (CRLS1, Q9UJA2); CDP-diacylglycerol--glycerol-3-phosphate 3-phosphatidyltransferase, mitochondrial (PGS1, Q32NB8); Glycerol-3-phosphate acyltransferase 1, mitochondrial (GPAM, Q9HCL2); Glycerol-3-phosphate dehydrogenase [NAD(+)], cytoplasmic (GPD1, P21695); Phosphatidylglycerophosphatase and protein-tyrosine phosphatase 1 (PTPMT1, Q8WUK0); 1-acyl-sn-glycerol-3-phosphate acyltransferase epsilon (AGPAT5, Q9NUQ2)

Metabolites
Anteisoheneicosanoyl-CoA; CDP-DG(18:2(9Z,11Z)/a-25:0); CDP-DG(i-13:0/a-21:0); CL(i-13:0/a-21:0/18:2(9Z,11Z)/a-25:0); Coenzyme A; Cytidine monophosphate; Cytidine triphosphate; Dihydroxyacetone phosphate; Glycerol 3-phosphate; Hydrogen Ion; Isotridecanoyl-CoA; LPA(i-13:0/0:0); NAD; NADH; PA(i-13:0/a-21:0); PG(i-13:0/a-21:0); PGP(i-13:0/a-21:0); Phosphate; Pyrophosphate; Water

Summary
Cardiolipin (CL) is an important component of the inner mitochondrial membrane where it constitutes about 20% of the total lipid composition. It is essential for the optimal function of numerous enzymes that are involved in mitochondrial energy metabolism. (Wikipedia) Cardiolipin biosynthesis occurs mainly in the mitochondria, but there also exists an alternative synthesis route for CDP-diacylglycerol that takes place in the endoplasmic reticulum. This second route may supplement this pathway. All membrane-localized enzymes are coloured dark green in the image. First, dihydroxyacetone phosphate (or glycerone phosphate) from glycolysis is used by the cytosolic enzyme glycerol-3-phosphate dehydrogenase [NAD(+)] to synthesize sn-glycerol 3-phosphate. Second, the mitochondrial outer membrane enzyme glycerol-3-phosphate acyltransferase esterifies an acyl-group to the sn-1 position of sn-glycerol 3-phosphate to form 1-acyl-sn-glycerol 3-phosphate (lysophosphatidic acid or LPA). Third, the enzyme 1-acyl-sn-glycerol-3-phosphate acyltransferase converts LPA into phosphatidic acid (PA or 1,2-diacyl-sn-glycerol 3-phosphate) by esterifying an acyl-group to the sn-2 position of the glycerol backbone. PA is then transferred to the inner mitochondrial membrane to continue cardiolipin synthesis. Fourth, magnesium-dependent phosphatidate cytidylyltransferase catalyzes the conversion of PA into CDP-diacylglycerol. Fifth, CDP-diacylglycerol--glycerol-3-phosphate 3-phosphatidyltransferase synthesizes phosphatidylglycerophosphate (PGP). Sixth, phosphatidylglycerophosphatase and protein-tyrosine phosphatase dephosphorylates PGP to form phosphatidylglycerol (PG). Last, cardiolipin synthase catalyzes the synthesis of cardiolipin by transferring a phosphatidyl group from a second CDP-diacylglycerol to PG. It requires a divalent metal cation cofactor. Newly synthesized cardiolipins undergo remodeling, a process carried out by the enzyme tafazzin. A mutated tafazzin gene disrupts this post-synthetic remodeling and causes Barth syndrome (BTHS), an X-linked human disease (PMID: 16973164). BTHS patients seem to lack acyl specificity and consequently, many potential cardiolipin species can exist (PMID: 16226238).

References
PMID 16678169, PMID 21173190, PMID 22409430, PMID 18238778, PMID 16460752, PMID 24549054, PMID 7772607, PMID 14702039, PMID 17974005